formate to nitrite electron transfer in an organism or community that the file does not name
Subsystem of GCA_003315195.1 (dienerlab/2026_strain_course), a genome-scale metabolic model of an organism or community that the file does not name. It holds 7 reactions and 2 genes.

reaction | equation | compartment | EC | gene rule | PMID
ubiquinol---cytochrome-c reductase | 2 Cytochrome c3+ [extracellular space] + Ubiquinol-8 [extracellular space] => 2 H+ [cytosol] + 2 Cytochrome c2+ [extracellular space] + Ubiquinone-8 [extracellular space] | several | 7.1.1.8 | QNRV01000002_1_129 | -
Nitrite Reductase | 2 H+ [cytosol] + Nitrite [cytosol] + 3 methymenaquinol 7 [extracellular space] => 2 H2O [cytosol] + NH3 [cytosol] + 3 methylmenaquinone 7 [extracellular space] | several | 1.7.2.2 | QNRV01000025_1_13 | -
Nitrite Reductase | 2 H+ [cytosol] + Nitrite [cytosol] + 3 mql7 [extracellular space] => 2 H2O [cytosol] + NH3 [cytosol] + 3 Menaquinone 7 [extracellular space] | several | 1.7.2.2 | QNRV01000025_1_13 | -
ammonia:ferricytochrome-c oxidoreductase | 8 H+ + Nitrite + 6 Cytochrome c2+ => 2 H2O + NH3 + 6 Cytochrome c3+ | cytosol | 1.7.2.2 | QNRV01000025_1_13 | -
Ubiquinol:ferricytochrome-c oxidoreductase | 2 Cytochrome c3+ + QH2 => 2 H+ + 2 Cytochrome c2+ + Q | cytosol | 7.1.1.8 | QNRV01000002_1_129 | -
cytochrome-c reductase (menaquinol 7: 3 protons) | H+ [cytosol] + 2 Cytochrome c3+ [cytosol] + mql7 [cytosol] <=> 2 Cytochrome c2+ [cytosol] + 3 H+ [extracellular space] + Menaquinone 7 [cytosol] | several | 7.1.1.8 | QNRV01000002_1_129 | -
cytochrome-c reductase (ubiquinol8: 4 protons translocated) | 2 Cytochrome c3+ [cytosol] + Ubiquinol-8 [cytosol] => 2 Cytochrome c2+ [cytosol] + 2 H+ [extracellular space] + Ubiquinone-8 [cytosol] | several | 7.1.1.8 | QNRV01000002_1_129 | -

Genes: QNRV01000025_1_13, QNRV01000002_1_129